One subsystem of KBase model GCF_000325705.1, a genome-scale metabolic model of Echinicola vietnamensis DSM 17526: 30 reactions and 20 genes.
The model file names no subsystems; reactions are grouped by the subsystem or pathway that their identifiers have in BiGG, VMH, KEGG or MetaCyc, so a group may be only a fragment of its pathway.

reaction | equation | compartment | EC | gene rule | PMID
biotin-carboxyl-carrier-protein:carbon-dioxide ligase (ADP-forming) | ATP + H2CO3 + Holo-[carboxylase] <=> ADP + Phosphate + H+ + Carboxybiotin-carboxyl-carrier protein | cytosol | 6.3.4.14 | ECHVI_RS00935 and ECHVI_RS00930 | -
Dodecanoyl-[acyl-carrier protein]:malonyl-CoA C-acyltransferase(decarboxylating, oxoacyl- and enoyl-reducing) | NADH + 2 H+ + (2E)-Dodecenoyl-[acp] => NAD + Dodecanoyl-ACP | cytosol | 1.3.1.9, 2.3.1.86 | ECHVI_RS10100 | -
dodecanoyl-[acyl-carrier-protein]:malonyl-[acyl-carrier-protein] C-acyltransferase (decarboxylating) | Dodecanoyl-ACP + Malonyl-acyl-carrierprotein- => CO2 + 3-oxotetradecanoyl-acp + ACP | cytosol | 2.3.1.179, 2.3.1.180, 2.3.1.41 | ECHVI_RS02275 and ECHVI_RS00920 and ECHVI_RS00470 and ECHVI_RS11280 and ECHVI_RS18905 | -
(3R)-3-Hydroxytetradecanoyl-[acyl-carrier-protein]:NADP+ oxidoreductase | NADP + HMA <=> NADPH + 3-oxotetradecanoyl-acp | cytosol | 1.1.1.100, 2.3.1.85, 2.3.1.86 | ECHVI_RS19095 and ECHVI_RS22455 and ECHVI_RS16375 and ECHVI_RS21505 and ECHVI_RS09125 and ECHVI_RS05070 | -
[Acyl-carrier-protein] acetyltransferase | CoA + H+ + hexadecanoyl-acp <=> Palmitoyl-CoA + ACP | cytosol | - | ECHVI_RS13610 and ECHVI_RS11215 | -
Malonyl-CoA:[acyl-carrier-protein] S-malonyltransferase | H+ + Malonyl-CoA + ACP <=> CoA + Malonyl-acyl-carrierprotein- | cytosol | 2.3.1.39, 2.3.1.85, 2.3.1.86 | ECHVI_RS13610 and ECHVI_RS11215 | -
butyryl-[acyl-carrier protein]:malonyl-[acyl-carrier-protein] C-acyltransferase (decarboxylating) | Butyryl-ACP + Malonyl-acyl-carrierprotein- => CO2 + 3-Oxohexanoyl-[acp] + ACP | cytosol | 2.3.1.179, 2.3.1.180, 2.3.1.41 | ECHVI_RS02275 and ECHVI_RS00920 and ECHVI_RS00470 and ECHVI_RS11280 and ECHVI_RS18905 | -
(3R)-3-Hydroxyhexanoyl-[acyl-carrier-protein]:NADP+ oxidoreductase | NADP + D-3-Hydroxyhexanoyl-[acp] <=> NADPH + 3-Oxohexanoyl-[acp] | cytosol | 1.1.1.100, 2.3.1.85, 2.3.1.86 | ECHVI_RS19095 and ECHVI_RS22455 and ECHVI_RS16375 and ECHVI_RS21505 and ECHVI_RS09125 and ECHVI_RS05070 | -
acetyl-CoA:[acyl-carrier-protein] S-acetyltransferase | Acetyl-CoA + ACP <=> CoA + Acetyl-ACP | cytosol | 2.3.1.179, 2.3.1.180, 2.3.1.38 | ECHVI_RS02275 and ECHVI_RS00920 and ECHVI_RS00470 and ECHVI_RS11280 and ECHVI_RS18905 | -
Acyl-[acyl-carrier-protein]:malonyl-[acyl-carrier-protein] C-acyltransferase (decarboxylating) | Malonyl-acyl-carrierprotein- + Acetyl-ACP => CO2 + Acetoacetyl-ACP + ACP | cytosol | 2.3.1.179, 2.3.1.180, 2.3.1.41 | ECHVI_RS02275 and ECHVI_RS00920 and ECHVI_RS00470 and ECHVI_RS11280 and ECHVI_RS18905 | -
(3R)-3-Hydroxybutanoyl-[acyl-carrier protein]:NADP+ oxidoreductase | NADP + (R)-3-Hydroxybutanoyl-[acyl-carrier protein] <=> NADPH + Acetoacetyl-ACP | cytosol | 1.1.1.100, 2.3.1.85, 2.3.1.86 | ECHVI_RS19095 and ECHVI_RS22455 and ECHVI_RS16375 and ECHVI_RS21505 and ECHVI_RS09125 and ECHVI_RS05070 | -
fatty-acyl-ACP synthase (n-C14:0ACP), mitochondrial | H2O + 2 NADP + CO2 + Myristoyl-ACP + ACP => 2 NADPH + 2 H+ + Dodecanoyl-ACP + Malonyl-acyl-carrierprotein- | cytosol | - | - | -
hexanoyl-[acyl-carrier protein]:malonyl-[acyl-carrier-protein] C-acyltransferase (decarboxylating) | H+ + Hexanoyl-ACP + Malonyl-acyl-carrierprotein- => CO2 + 3-oxooctanoyl-acp + ACP | cytosol | 2.3.1.179, 2.3.1.180, 2.3.1.41 | ECHVI_RS02275 and ECHVI_RS00920 and ECHVI_RS00470 and ECHVI_RS11280 and ECHVI_RS18905 | -
(3R)-3-Hydroxyoctanoyl-[acyl-carrier-protein]:NADP+ oxidoreductase | NADP + (R)-3-Hydroxyoctanoyl-[acyl-carrier protein] <=> NADPH + H+ + 3-oxooctanoyl-acp | cytosol | 1.1.1.100, 2.3.1.85, 2.3.1.86 | ECHVI_RS19095 and ECHVI_RS22455 and ECHVI_RS16375 and ECHVI_RS21505 and ECHVI_RS09125 and ECHVI_RS05070 | -
Decanoyl-[acyl-carrier protein]:malonyl-[acyl-carrier-protein] C-acyltransferase (decarboxylating) | Decanoyl-ACP + Malonyl-acyl-carrierprotein- => CO2 + 3-oxododecanoyl-acp + ACP | cytosol | 2.3.1.179, 2.3.1.180, 2.3.1.41 | ECHVI_RS02275 and ECHVI_RS00920 and ECHVI_RS00470 and ECHVI_RS11280 and ECHVI_RS18905 | -
(3R)-3-Hydroxydodecanoyl-[acyl-carrier-protein]:NADP+ oxidoreductase | NADP + D-3-Hydroxydodecanoyl-[acp] <=> NADPH + 3-oxododecanoyl-acp | cytosol | 1.1.1.100, 2.3.1.85, 2.3.1.86 | ECHVI_RS19095 and ECHVI_RS22455 and ECHVI_RS16375 and ECHVI_RS21505 and ECHVI_RS09125 and ECHVI_RS05070 | -
Tetradecanoyl-[acyl-carrier protein]:malonyl-[acyl-carrier-protein] C-acyltransferase (decarboxylating) | Myristoyl-ACP + Malonyl-acyl-carrierprotein- => CO2 + 3-oxohexadecanoyl-acp + ACP | cytosol | 2.3.1.179, 2.3.1.180, 2.3.1.41 | ECHVI_RS02275 and ECHVI_RS00920 and ECHVI_RS00470 and ECHVI_RS11280 and ECHVI_RS18905 | -
(3R)-3-Hydroxypalmitoyl-[acyl-carrier-protein]:NADP+ oxidoreductase | NADP + R-3-hydroxypalmitoyl-acyl-carrierprotein- <=> NADPH + 3-oxohexadecanoyl-acp | cytosol | 1.1.1.100, 2.3.1.85, 2.3.1.86 | ECHVI_RS19095 and ECHVI_RS22455 and ECHVI_RS16375 and ECHVI_RS21505 and ECHVI_RS09125 and ECHVI_RS05070 | -
Octanoyl-[acyl-carrier protein]:malonyl-[acyl-carrier-protein] C-acyltransferase (decarboxylating) | Octanoyl-ACP + Malonyl-acyl-carrierprotein- => CO2 + 3-oxodecanoyl-acp + ACP | cytosol | 2.3.1.179, 2.3.1.180, 2.3.1.41 | ECHVI_RS02275 and ECHVI_RS00920 and ECHVI_RS00470 and ECHVI_RS11280 and ECHVI_RS18905 | -
(3R)-3-Hydroxydecanoyl-[acyl-carrier-protein]:NADP+ oxidoreductase | NADP + (R)-3-Hydroxydecanoyl-[acyl-carrier protein] <=> NADPH + H+ + 3-oxodecanoyl-acp | cytosol | 1.1.1.100, 2.3.1.85, 2.3.1.86 | ECHVI_RS19095 and ECHVI_RS22455 and ECHVI_RS16375 and ECHVI_RS21505 and ECHVI_RS09125 and ECHVI_RS05070 | -
Decanoyl-[acyl-carrier protein]:malonyl-CoA C-acyltransferase(decarboxylating, oxoacyl- and enoyl-reducing) | NADH + 2 H+ + (2E)-Decenoyl-[acp] => NAD + Decanoyl-ACP | cytosol | 1.3.1.9, 2.3.1.86 | ECHVI_RS10100 | -
Butyryl-[acyl-carrier protein]:malonyl-CoA C-acyltransferase(decarboxylating, oxoacyl- and enoyl-reducing) | NADH + 2 H+ + But-2-enoyl-[acyl-carrier protein] => NAD + Butyryl-ACP | cytosol | 1.3.1.9, 2.3.1.86 | ECHVI_RS10100 | -
rxn07579 | NADH + H+ + (2E)-Octadecenoyl-[acp] <=> NAD + Stearoyl-[acyl-carrier protein] | cytosol | 1.3.1.-, 1.3.1.9 | ECHVI_RS10100 | -
fatty-acid--CoA ligase (hexadecenoate), peroxisomal | ATP + CoA + hexadecenoate => PPi + AMP + Hexadecenoyl-CoA | cytosol | - | ECHVI_RS12510 and ECHVI_RS11210 and ECHVI_RS06285 | -
Octanoyl-[acyl-carrier protein]:malonyl-CoA C-acyltransferase(decarboxylating, oxoacyl- and enoyl-reducing) | NADH + H+ + (2E)-Octenoyl-[acp] => NAD + Octanoyl-ACP | cytosol | 1.3.1.9, 2.3.1.86 | ECHVI_RS10100 | -
Palmitate:CoA ligase (AMP-forming) | ATP + CoA + Palmitate => PPi + AMP + H+ + Palmitoyl-CoA | cytosol | 6.2.1.3 | ECHVI_RS12510 and ECHVI_RS11210 and ECHVI_RS06285 | -
Acetyl-CoA:carbon-dioxide ligase (ADP-forming) | ATP + Acetyl-CoA + H2CO3 <=> ADP + Phosphate + H+ + Malonyl-CoA | cytosol | 6.4.1.2 | ECHVI_RS12655 | -
Hexadecanoyl-[acyl-carrier protein]:malonyl-CoA C-acyltransferase(decarboxylating, oxoacyl- and enoyl-reducing) | NADH + H+ + (2E)-Hexadecenoyl-[acp] => NAD + hexadecanoyl-acp | cytosol | 1.3.1.9, 2.3.1.86 | ECHVI_RS10100 | -
Tetradecanoyl-[acyl-carrier protein]:malonyl-CoA C-acyltransferase(decarboxylating, oxoacyl- and enoyl-reducing) | NADH + 2 H+ + (2E)-Tetradecenoyl-[acp] => NAD + Myristoyl-ACP | cytosol | 1.3.1.9, 2.3.1.86 | ECHVI_RS10100 | -
Hexanoyl-[acyl-carrier protein]:malonyl-CoA C-acyltransferase(decarboxylating, oxoacyl- and enoyl-reducing) | NADH + H+ + (2E)-Hexenoyl-[acp] => NAD + Hexanoyl-ACP | cytosol | 1.3.1.9, 2.3.1.86 | ECHVI_RS10100 | -

Genes: ECHVI_RS02275, ECHVI_RS00920, ECHVI_RS00470, ECHVI_RS11280, ECHVI_RS18905, ECHVI_RS00935, ECHVI_RS00930, ECHVI_RS10100, ECHVI_RS13610, ECHVI_RS11215, ECHVI_RS19095, ECHVI_RS22455, ECHVI_RS16375, ECHVI_RS21505, ECHVI_RS09125, ECHVI_RS05070, ECHVI_RS12510, ECHVI_RS11210, ECHVI_RS06285, ECHVI_RS12655

Subsystem: Fatty acid biosynthesis